Sphingoglycolipid metabolism in Saccharomyces cerevisiae S288C
Subsystem of The Consensus Genome-Scale Metabolic Model of Yeast (hongzhonglu/digital_cell_course), a genome-scale metabolic model of Saccharomyces cerevisiae S288C. It holds 80 reactions and 1 gene.

reaction | equation | compartment | EC | gene rule | PMID
inositolphosphotransferase (PI (1-16:0, 2-16:1) MIPC-A (C24)) | mannosylinositol phosphorylceramide A (C24) [Golgi] + 1-phosphatidyl-1D-myo-inositol (1-16:0, 2-16:1) [Golgi membrane] -> inositol phosphomannosylinositol phosphoceramide A (C24) [Golgi] + diglyceride (1-16:0, 2-16:1) [Golgi membrane] | several | 2.-.-.- | IPT1 | 18296751, 9368028
inositolphosphotransferase (PI (1-16:1, 2-16:1) MIPC-A (C24)) | mannosylinositol phosphorylceramide A (C24) [Golgi] + 1-phosphatidyl-1D-myo-inositol (1-16:1, 2-16:1) [Golgi membrane] -> inositol phosphomannosylinositol phosphoceramide A (C24) [Golgi] + diglyceride (1-16:1, 2-16:1) [Golgi membrane] | several | 2.-.-.- | IPT1 | 18296751, 9368028
inositolphosphotransferase (PI (1-18:0, 2-16:1) MIPC-A (C24)) | mannosylinositol phosphorylceramide A (C24) [Golgi] + 1-phosphatidyl-1D-myo-inositol (1-18:0, 2-16:1) [Golgi membrane] -> inositol phosphomannosylinositol phosphoceramide A (C24) [Golgi] + diglyceride (1-18:0, 2-16:1) [Golgi membrane] | several | 2.-.-.- | IPT1 | 18296751, 9368028
inositolphosphotransferase (PI (1-18:1, 2-16:1) MIPC-A (C24)) | mannosylinositol phosphorylceramide A (C24) [Golgi] + 1-phosphatidyl-1D-myo-inositol (1-18:1, 2-16:1) [Golgi membrane] -> inositol phosphomannosylinositol phosphoceramide A (C24) [Golgi] + diglyceride (1-18:1, 2-16:1) [Golgi membrane] | several | 2.-.-.- | IPT1 | 18296751, 9368028
inositolphosphotransferase (PI (1-16:0, 2-18:1) MIPC-A (C24)) | mannosylinositol phosphorylceramide A (C24) [Golgi] + 1-phosphatidyl-1D-myo-inositol (1-16:0, 2-18:1) [Golgi membrane] -> inositol phosphomannosylinositol phosphoceramide A (C24) [Golgi] + diglyceride (1-16:0, 2-18:1) [Golgi membrane] | several | 2.-.-.- | IPT1 | 18296751, 9368028
inositolphosphotransferase (PI (1-16:1, 2-18:1) MIPC-A (C24)) | mannosylinositol phosphorylceramide A (C24) [Golgi] + 1-phosphatidyl-1D-myo-inositol (1-16:1, 2-18:1) [Golgi membrane] -> inositol phosphomannosylinositol phosphoceramide A (C24) [Golgi] + diglyceride (1-16:1, 2-18:1) [Golgi membrane] | several | 2.-.-.- | IPT1 | 18296751, 9368028
inositolphosphotransferase (PI (1-18:0, 2-18:1) MIPC-A (C24)) | mannosylinositol phosphorylceramide A (C24) [Golgi] + 1-phosphatidyl-1D-myo-inositol (1-18:0, 2-18:1) [Golgi membrane] -> inositol phosphomannosylinositol phosphoceramide A (C24) [Golgi] + diglyceride (1-18:0, 2-18:1) [Golgi membrane] | several | 2.-.-.- | IPT1 | 18296751, 9368028
inositolphosphotransferase (PI (1-18:1, 2-18:1) MIPC-A (C24)) | mannosylinositol phosphorylceramide A (C24) [Golgi] + 1-phosphatidyl-1D-myo-inositol (1-18:1, 2-18:1) [Golgi membrane] -> inositol phosphomannosylinositol phosphoceramide A (C24) [Golgi] + diglyceride (1-18:1, 2-18:1) [Golgi membrane] | several | 2.-.-.- | IPT1 | 18296751, 9368028
inositolphosphotransferase (PI (1-16:0, 2-16:1) MIPC-A (C26)) | mannosylinositol phosphorylceramide A (C26) [Golgi] + 1-phosphatidyl-1D-myo-inositol (1-16:0, 2-16:1) [Golgi membrane] -> inositol phosphomannosylinositol phosphoceramide A (C26) [Golgi] + diglyceride (1-16:0, 2-16:1) [Golgi membrane] | several | 2.-.-.- | IPT1 | 18296751, 9368028
inositolphosphotransferase (PI (1-16:1, 2-16:1) MIPC-A (C26)) | mannosylinositol phosphorylceramide A (C26) [Golgi] + 1-phosphatidyl-1D-myo-inositol (1-16:1, 2-16:1) [Golgi membrane] -> inositol phosphomannosylinositol phosphoceramide A (C26) [Golgi] + diglyceride (1-16:1, 2-16:1) [Golgi membrane] | several | 2.-.-.- | IPT1 | 18296751, 9368028
inositolphosphotransferase (PI (1-18:0, 2-16:1) MIPC-A (C26)) | mannosylinositol phosphorylceramide A (C26) [Golgi] + 1-phosphatidyl-1D-myo-inositol (1-18:0, 2-16:1) [Golgi membrane] -> inositol phosphomannosylinositol phosphoceramide A (C26) [Golgi] + diglyceride (1-18:0, 2-16:1) [Golgi membrane] | several | 2.-.-.- | IPT1 | 18296751, 9368028
inositolphosphotransferase (PI (1-18:1, 2-16:1) MIPC-A (C26)) | mannosylinositol phosphorylceramide A (C26) [Golgi] + 1-phosphatidyl-1D-myo-inositol (1-18:1, 2-16:1) [Golgi membrane] -> inositol phosphomannosylinositol phosphoceramide A (C26) [Golgi] + diglyceride (1-18:1, 2-16:1) [Golgi membrane] | several | 2.-.-.- | IPT1 | 18296751, 9368028
inositolphosphotransferase (PI (1-16:0, 2-18:1) MIPC-A (C26)) | mannosylinositol phosphorylceramide A (C26) [Golgi] + 1-phosphatidyl-1D-myo-inositol (1-16:0, 2-18:1) [Golgi membrane] -> inositol phosphomannosylinositol phosphoceramide A (C26) [Golgi] + diglyceride (1-16:0, 2-18:1) [Golgi membrane] | several | 2.-.-.- | IPT1 | 18296751, 9368028
inositolphosphotransferase (PI (1-16:1, 2-18:1) MIPC-A (C26)) | mannosylinositol phosphorylceramide A (C26) [Golgi] + 1-phosphatidyl-1D-myo-inositol (1-16:1, 2-18:1) [Golgi membrane] -> inositol phosphomannosylinositol phosphoceramide A (C26) [Golgi] + diglyceride (1-16:1, 2-18:1) [Golgi membrane] | several | 2.-.-.- | IPT1 | 18296751, 9368028
inositolphosphotransferase (PI (1-18:0, 2-18:1) MIPC-A (C26)) | mannosylinositol phosphorylceramide A (C26) [Golgi] + 1-phosphatidyl-1D-myo-inositol (1-18:0, 2-18:1) [Golgi membrane] -> inositol phosphomannosylinositol phosphoceramide A (C26) [Golgi] + diglyceride (1-18:0, 2-18:1) [Golgi membrane] | several | 2.-.-.- | IPT1 | 18296751, 9368028
inositolphosphotransferase (PI (1-18:1, 2-18:1) MIPC-A (C26)) | mannosylinositol phosphorylceramide A (C26) [Golgi] + 1-phosphatidyl-1D-myo-inositol (1-18:1, 2-18:1) [Golgi membrane] -> inositol phosphomannosylinositol phosphoceramide A (C26) [Golgi] + diglyceride (1-18:1, 2-18:1) [Golgi membrane] | several | 2.-.-.- | IPT1 | 18296751, 9368028
inositolphosphotransferase (PI (1-16:0, 2-16:1) MIPC-B' (C24)) | mannosylinositol phosphorylceramide B' (C24) [Golgi] + 1-phosphatidyl-1D-myo-inositol (1-16:0, 2-16:1) [Golgi membrane] -> inositol phosphomannosylinositol phosphoceramide B' (C24) [Golgi] + diglyceride (1-16:0, 2-16:1) [Golgi membrane] | several | 2.-.-.- | IPT1 | 18296751, 9368028
inositolphosphotransferase (PI (1-16:1, 2-16:1) MIPC-B' (C24)) | mannosylinositol phosphorylceramide B' (C24) [Golgi] + 1-phosphatidyl-1D-myo-inositol (1-16:1, 2-16:1) [Golgi membrane] -> inositol phosphomannosylinositol phosphoceramide B' (C24) [Golgi] + diglyceride (1-16:1, 2-16:1) [Golgi membrane] | several | 2.-.-.- | IPT1 | 18296751, 9368028
inositolphosphotransferase (PI (1-18:0, 2-16:1) MIPC-B' (C24)) | mannosylinositol phosphorylceramide B' (C24) [Golgi] + 1-phosphatidyl-1D-myo-inositol (1-18:0, 2-16:1) [Golgi membrane] -> inositol phosphomannosylinositol phosphoceramide B' (C24) [Golgi] + diglyceride (1-18:0, 2-16:1) [Golgi membrane] | several | 2.-.-.- | IPT1 | 18296751, 9368028
inositolphosphotransferase (PI (1-18:1, 2-16:1) MIPC-B' (C24)) | mannosylinositol phosphorylceramide B' (C24) [Golgi] + 1-phosphatidyl-1D-myo-inositol (1-18:1, 2-16:1) [Golgi membrane] -> inositol phosphomannosylinositol phosphoceramide B' (C24) [Golgi] + diglyceride (1-18:1, 2-16:1) [Golgi membrane] | several | 2.-.-.- | IPT1 | 18296751, 9368028
inositolphosphotransferase (PI (1-16:0, 2-18:1) MIPC-B' (C24)) | mannosylinositol phosphorylceramide B' (C24) [Golgi] + 1-phosphatidyl-1D-myo-inositol (1-16:0, 2-18:1) [Golgi membrane] -> inositol phosphomannosylinositol phosphoceramide B' (C24) [Golgi] + diglyceride (1-16:0, 2-18:1) [Golgi membrane] | several | 2.-.-.- | IPT1 | 18296751, 9368028
inositolphosphotransferase (PI (1-16:1, 2-18:1) MIPC-B' (C24)) | mannosylinositol phosphorylceramide B' (C24) [Golgi] + 1-phosphatidyl-1D-myo-inositol (1-16:1, 2-18:1) [Golgi membrane] -> inositol phosphomannosylinositol phosphoceramide B' (C24) [Golgi] + diglyceride (1-16:1, 2-18:1) [Golgi membrane] | several | 2.-.-.- | IPT1 | 18296751, 9368028
inositolphosphotransferase (PI (1-18:0, 2-18:1) MIPC-B' (C24)) | mannosylinositol phosphorylceramide B' (C24) [Golgi] + 1-phosphatidyl-1D-myo-inositol (1-18:0, 2-18:1) [Golgi membrane] -> inositol phosphomannosylinositol phosphoceramide B' (C24) [Golgi] + diglyceride (1-18:0, 2-18:1) [Golgi membrane] | several | 2.-.-.- | IPT1 | 18296751, 9368028
inositolphosphotransferase (PI (1-18:1, 2-18:1) MIPC-B' (C24)) | mannosylinositol phosphorylceramide B' (C24) [Golgi] + 1-phosphatidyl-1D-myo-inositol (1-18:1, 2-18:1) [Golgi membrane] -> inositol phosphomannosylinositol phosphoceramide B' (C24) [Golgi] + diglyceride (1-18:1, 2-18:1) [Golgi membrane] | several | 2.-.-.- | IPT1 | 18296751, 9368028
inositolphosphotransferase (PI (1-16:0, 2-16:1) MIPC-B' (C26)) | mannosylinositol phosphorylceramide B' (C26) [Golgi] + 1-phosphatidyl-1D-myo-inositol (1-16:0, 2-16:1) [Golgi membrane] -> inositol phosphomannosylinositol phosphoceramide B' (C26) [Golgi] + diglyceride (1-16:0, 2-16:1) [Golgi membrane] | several | 2.-.-.- | IPT1 | 18296751, 9368028
inositolphosphotransferase (PI (1-16:1, 2-16:1) MIPC-B' (C26)) | mannosylinositol phosphorylceramide B' (C26) [Golgi] + 1-phosphatidyl-1D-myo-inositol (1-16:1, 2-16:1) [Golgi membrane] -> inositol phosphomannosylinositol phosphoceramide B' (C26) [Golgi] + diglyceride (1-16:1, 2-16:1) [Golgi membrane] | several | 2.-.-.- | IPT1 | 18296751, 9368028
inositolphosphotransferase (PI (1-18:0, 2-16:1) MIPC-B' (C26)) | mannosylinositol phosphorylceramide B' (C26) [Golgi] + 1-phosphatidyl-1D-myo-inositol (1-18:0, 2-16:1) [Golgi membrane] -> inositol phosphomannosylinositol phosphoceramide B' (C26) [Golgi] + diglyceride (1-18:0, 2-16:1) [Golgi membrane] | several | 2.-.-.- | IPT1 | 18296751, 9368028
inositolphosphotransferase (PI (1-18:1, 2-16:1) MIPC-B' (C26)) | mannosylinositol phosphorylceramide B' (C26) [Golgi] + 1-phosphatidyl-1D-myo-inositol (1-18:1, 2-16:1) [Golgi membrane] -> inositol phosphomannosylinositol phosphoceramide B' (C26) [Golgi] + diglyceride (1-18:1, 2-16:1) [Golgi membrane] | several | 2.-.-.- | IPT1 | 18296751, 9368028
inositolphosphotransferase (PI (1-16:0, 2-18:1) MIPC-B' (C26)) | mannosylinositol phosphorylceramide B' (C26) [Golgi] + 1-phosphatidyl-1D-myo-inositol (1-16:0, 2-18:1) [Golgi membrane] -> inositol phosphomannosylinositol phosphoceramide B' (C26) [Golgi] + diglyceride (1-16:0, 2-18:1) [Golgi membrane] | several | 2.-.-.- | IPT1 | 18296751, 9368028
inositolphosphotransferase (PI (1-16:1, 2-18:1) MIPC-B' (C26)) | mannosylinositol phosphorylceramide B' (C26) [Golgi] + 1-phosphatidyl-1D-myo-inositol (1-16:1, 2-18:1) [Golgi membrane] -> inositol phosphomannosylinositol phosphoceramide B' (C26) [Golgi] + diglyceride (1-16:1, 2-18:1) [Golgi membrane] | several | 2.-.-.- | IPT1 | 18296751, 9368028
inositolphosphotransferase (PI (1-18:0, 2-18:1) MIPC-B' (C26)) | mannosylinositol phosphorylceramide B' (C26) [Golgi] + 1-phosphatidyl-1D-myo-inositol (1-18:0, 2-18:1) [Golgi membrane] -> inositol phosphomannosylinositol phosphoceramide B' (C26) [Golgi] + diglyceride (1-18:0, 2-18:1) [Golgi membrane] | several | 2.-.-.- | IPT1 | 18296751, 9368028
inositolphosphotransferase (PI (1-18:1, 2-18:1) MIPC-B' (C26)) | mannosylinositol phosphorylceramide B' (C26) [Golgi] + 1-phosphatidyl-1D-myo-inositol (1-18:1, 2-18:1) [Golgi membrane] -> inositol phosphomannosylinositol phosphoceramide B' (C26) [Golgi] + diglyceride (1-18:1, 2-18:1) [Golgi membrane] | several | 2.-.-.- | IPT1 | 18296751, 9368028
inositolphosphotransferase (PI (1-16:0, 2-16:1) MIPC-B (C24)) | mannosylinositol phosphorylceramide B (C24) [Golgi] + 1-phosphatidyl-1D-myo-inositol (1-16:0, 2-16:1) [Golgi membrane] -> inositol phosphomannosylinositol phosphoceramide B (C24) [Golgi] + diglyceride (1-16:0, 2-16:1) [Golgi membrane] | several | 2.-.-.- | IPT1 | 18296751, 9368028
inositolphosphotransferase (PI (1-16:1, 2-16:1) MIPC-B (C24)) | mannosylinositol phosphorylceramide B (C24) [Golgi] + 1-phosphatidyl-1D-myo-inositol (1-16:1, 2-16:1) [Golgi membrane] -> inositol phosphomannosylinositol phosphoceramide B (C24) [Golgi] + diglyceride (1-16:1, 2-16:1) [Golgi membrane] | several | 2.-.-.- | IPT1 | 18296751, 9368028
inositolphosphotransferase (PI (1-18:0, 2-16:1) MIPC-B (C24)) | mannosylinositol phosphorylceramide B (C24) [Golgi] + 1-phosphatidyl-1D-myo-inositol (1-18:0, 2-16:1) [Golgi membrane] -> inositol phosphomannosylinositol phosphoceramide B (C24) [Golgi] + diglyceride (1-18:0, 2-16:1) [Golgi membrane] | several | 2.-.-.- | IPT1 | 18296751, 9368028
inositolphosphotransferase (PI (1-18:1, 2-16:1) MIPC-B (C24)) | mannosylinositol phosphorylceramide B (C24) [Golgi] + 1-phosphatidyl-1D-myo-inositol (1-18:1, 2-16:1) [Golgi membrane] -> inositol phosphomannosylinositol phosphoceramide B (C24) [Golgi] + diglyceride (1-18:1, 2-16:1) [Golgi membrane] | several | 2.-.-.- | IPT1 | 18296751, 9368028
inositolphosphotransferase (PI (1-16:0, 2-18:1) MIPC-B (C24)) | mannosylinositol phosphorylceramide B (C24) [Golgi] + 1-phosphatidyl-1D-myo-inositol (1-16:0, 2-18:1) [Golgi membrane] -> inositol phosphomannosylinositol phosphoceramide B (C24) [Golgi] + diglyceride (1-16:0, 2-18:1) [Golgi membrane] | several | 2.-.-.- | IPT1 | 18296751, 9368028
inositolphosphotransferase (PI (1-16:1, 2-18:1) MIPC-B (C24)) | mannosylinositol phosphorylceramide B (C24) [Golgi] + 1-phosphatidyl-1D-myo-inositol (1-16:1, 2-18:1) [Golgi membrane] -> inositol phosphomannosylinositol phosphoceramide B (C24) [Golgi] + diglyceride (1-16:1, 2-18:1) [Golgi membrane] | several | 2.-.-.- | IPT1 | 18296751, 9368028
inositolphosphotransferase (PI (1-18:0, 2-18:1) MIPC-B (C24)) | mannosylinositol phosphorylceramide B (C24) [Golgi] + 1-phosphatidyl-1D-myo-inositol (1-18:0, 2-18:1) [Golgi membrane] -> inositol phosphomannosylinositol phosphoceramide B (C24) [Golgi] + diglyceride (1-18:0, 2-18:1) [Golgi membrane] | several | 2.-.-.- | IPT1 | 18296751, 9368028
inositolphosphotransferase (PI (1-18:1, 2-18:1) MIPC-B (C24)) | mannosylinositol phosphorylceramide B (C24) [Golgi] + 1-phosphatidyl-1D-myo-inositol (1-18:1, 2-18:1) [Golgi membrane] -> inositol phosphomannosylinositol phosphoceramide B (C24) [Golgi] + diglyceride (1-18:1, 2-18:1) [Golgi membrane] | several | 2.-.-.- | IPT1 | 18296751, 9368028
inositolphosphotransferase (PI (1-16:0, 2-16:1) MIPC-B (C26)) | mannosylinositol phosphorylceramide B (C26) [Golgi] + 1-phosphatidyl-1D-myo-inositol (1-16:0, 2-16:1) [Golgi membrane] -> inositol phosphomannosylinositol phosphoceramide B (C26) [Golgi] + diglyceride (1-16:0, 2-16:1) [Golgi membrane] | several | 2.-.-.- | IPT1 | 18296751, 9368028
inositolphosphotransferase (PI (1-16:1, 2-16:1) MIPC-B (C26)) | mannosylinositol phosphorylceramide B (C26) [Golgi] + 1-phosphatidyl-1D-myo-inositol (1-16:1, 2-16:1) [Golgi membrane] -> inositol phosphomannosylinositol phosphoceramide B (C26) [Golgi] + diglyceride (1-16:1, 2-16:1) [Golgi membrane] | several | 2.-.-.- | IPT1 | 18296751, 9368028
inositolphosphotransferase (PI (1-18:0, 2-16:1) MIPC-B (C26)) | mannosylinositol phosphorylceramide B (C26) [Golgi] + 1-phosphatidyl-1D-myo-inositol (1-18:0, 2-16:1) [Golgi membrane] -> inositol phosphomannosylinositol phosphoceramide B (C26) [Golgi] + diglyceride (1-18:0, 2-16:1) [Golgi membrane] | several | 2.-.-.- | IPT1 | 18296751, 9368028
inositolphosphotransferase (PI (1-18:1, 2-16:1) MIPC-B (C26)) | mannosylinositol phosphorylceramide B (C26) [Golgi] + 1-phosphatidyl-1D-myo-inositol (1-18:1, 2-16:1) [Golgi membrane] -> inositol phosphomannosylinositol phosphoceramide B (C26) [Golgi] + diglyceride (1-18:1, 2-16:1) [Golgi membrane] | several | 2.-.-.- | IPT1 | 18296751, 9368028
inositolphosphotransferase (PI (1-16:0, 2-18:1) MIPC-B (C26)) | mannosylinositol phosphorylceramide B (C26) [Golgi] + 1-phosphatidyl-1D-myo-inositol (1-16:0, 2-18:1) [Golgi membrane] -> inositol phosphomannosylinositol phosphoceramide B (C26) [Golgi] + diglyceride (1-16:0, 2-18:1) [Golgi membrane] | several | 2.-.-.- | IPT1 | 18296751, 9368028
inositolphosphotransferase (PI (1-16:1, 2-18:1) MIPC-B (C26)) | mannosylinositol phosphorylceramide B (C26) [Golgi] + 1-phosphatidyl-1D-myo-inositol (1-16:1, 2-18:1) [Golgi membrane] -> inositol phosphomannosylinositol phosphoceramide B (C26) [Golgi] + diglyceride (1-16:1, 2-18:1) [Golgi membrane] | several | 2.-.-.- | IPT1 | 18296751, 9368028
inositolphosphotransferase (PI (1-18:0, 2-18:1) MIPC-B (C26)) | mannosylinositol phosphorylceramide B (C26) [Golgi] + 1-phosphatidyl-1D-myo-inositol (1-18:0, 2-18:1) [Golgi membrane] -> inositol phosphomannosylinositol phosphoceramide B (C26) [Golgi] + diglyceride (1-18:0, 2-18:1) [Golgi membrane] | several | 2.-.-.- | IPT1 | 18296751, 9368028
inositolphosphotransferase (PI (1-18:1, 2-18:1) MIPC-B (C26)) | mannosylinositol phosphorylceramide B (C26) [Golgi] + 1-phosphatidyl-1D-myo-inositol (1-18:1, 2-18:1) [Golgi membrane] -> inositol phosphomannosylinositol phosphoceramide B (C26) [Golgi] + diglyceride (1-18:1, 2-18:1) [Golgi membrane] | several | 2.-.-.- | IPT1 | 18296751, 9368028
inositolphosphotransferase (PI (1-16:0, 2-16:1) MIPC-C (C24)) | mannosylinositol phosphorylceramide C (C24) [Golgi] + 1-phosphatidyl-1D-myo-inositol (1-16:0, 2-16:1) [Golgi membrane] -> inositol phosphomannosylinositol phosphoceramide C (C24) [Golgi] + diglyceride (1-16:0, 2-16:1) [Golgi membrane] | several | 2.-.-.- | IPT1 | 18296751, 9368028
inositolphosphotransferase (PI (1-16:1, 2-16:1) MIPC-C (C24)) | mannosylinositol phosphorylceramide C (C24) [Golgi] + 1-phosphatidyl-1D-myo-inositol (1-16:1, 2-16:1) [Golgi membrane] -> inositol phosphomannosylinositol phosphoceramide C (C24) [Golgi] + diglyceride (1-16:1, 2-16:1) [Golgi membrane] | several | 2.-.-.- | IPT1 | 18296751, 9368028
inositolphosphotransferase (PI (1-18:0, 2-16:1) MIPC-C (C24)) | mannosylinositol phosphorylceramide C (C24) [Golgi] + 1-phosphatidyl-1D-myo-inositol (1-18:0, 2-16:1) [Golgi membrane] -> inositol phosphomannosylinositol phosphoceramide C (C24) [Golgi] + diglyceride (1-18:0, 2-16:1) [Golgi membrane] | several | 2.-.-.- | IPT1 | 18296751, 9368028
inositolphosphotransferase (PI (1-18:1, 2-16:1) MIPC-C (C24)) | mannosylinositol phosphorylceramide C (C24) [Golgi] + 1-phosphatidyl-1D-myo-inositol (1-18:1, 2-16:1) [Golgi membrane] -> inositol phosphomannosylinositol phosphoceramide C (C24) [Golgi] + diglyceride (1-18:1, 2-16:1) [Golgi membrane] | several | 2.-.-.- | IPT1 | 18296751, 9368028
inositolphosphotransferase (PI (1-16:0, 2-18:1) MIPC-C (C24)) | mannosylinositol phosphorylceramide C (C24) [Golgi] + 1-phosphatidyl-1D-myo-inositol (1-16:0, 2-18:1) [Golgi membrane] -> inositol phosphomannosylinositol phosphoceramide C (C24) [Golgi] + diglyceride (1-16:0, 2-18:1) [Golgi membrane] | several | 2.-.-.- | IPT1 | 18296751, 9368028
inositolphosphotransferase (PI (1-16:1, 2-18:1) MIPC-C (C24)) | mannosylinositol phosphorylceramide C (C24) [Golgi] + 1-phosphatidyl-1D-myo-inositol (1-16:1, 2-18:1) [Golgi membrane] -> inositol phosphomannosylinositol phosphoceramide C (C24) [Golgi] + diglyceride (1-16:1, 2-18:1) [Golgi membrane] | several | 2.-.-.- | IPT1 | 18296751, 9368028
inositolphosphotransferase (PI (1-18:0, 2-18:1) MIPC-C (C24)) | mannosylinositol phosphorylceramide C (C24) [Golgi] + 1-phosphatidyl-1D-myo-inositol (1-18:0, 2-18:1) [Golgi membrane] -> inositol phosphomannosylinositol phosphoceramide C (C24) [Golgi] + diglyceride (1-18:0, 2-18:1) [Golgi membrane] | several | 2.-.-.- | IPT1 | 18296751, 9368028
inositolphosphotransferase (PI (1-18:1, 2-18:1) MIPC-C (C24)) | mannosylinositol phosphorylceramide C (C24) [Golgi] + 1-phosphatidyl-1D-myo-inositol (1-18:1, 2-18:1) [Golgi membrane] -> inositol phosphomannosylinositol phosphoceramide C (C24) [Golgi] + diglyceride (1-18:1, 2-18:1) [Golgi membrane] | several | 2.-.-.- | IPT1 | 18296751, 9368028
inositolphosphotransferase (PI (1-16:0, 2-16:1) MIPC-C (C26)) | mannosylinositol phosphorylceramide C (C26) [Golgi] + 1-phosphatidyl-1D-myo-inositol (1-16:0, 2-16:1) [Golgi membrane] -> inositol phosphomannosylinositol phosphoceramide C (C26) [Golgi] + diglyceride (1-16:0, 2-16:1) [Golgi membrane] | several | 2.-.-.- | IPT1 | 18296751, 9368028
inositolphosphotransferase (PI (1-16:1, 2-16:1) MIPC-C (C26)) | mannosylinositol phosphorylceramide C (C26) [Golgi] + 1-phosphatidyl-1D-myo-inositol (1-16:1, 2-16:1) [Golgi membrane] -> inositol phosphomannosylinositol phosphoceramide C (C26) [Golgi] + diglyceride (1-16:1, 2-16:1) [Golgi membrane] | several | 2.-.-.- | IPT1 | 18296751, 9368028
inositolphosphotransferase (PI (1-18:0, 2-16:1) MIPC-C (C26)) | mannosylinositol phosphorylceramide C (C26) [Golgi] + 1-phosphatidyl-1D-myo-inositol (1-18:0, 2-16:1) [Golgi membrane] -> inositol phosphomannosylinositol phosphoceramide C (C26) [Golgi] + diglyceride (1-18:0, 2-16:1) [Golgi membrane] | several | 2.-.-.- | IPT1 | 18296751, 9368028
inositolphosphotransferase (PI (1-18:1, 2-16:1) MIPC-C (C26)) | mannosylinositol phosphorylceramide C (C26) [Golgi] + 1-phosphatidyl-1D-myo-inositol (1-18:1, 2-16:1) [Golgi membrane] -> inositol phosphomannosylinositol phosphoceramide C (C26) [Golgi] + diglyceride (1-18:1, 2-16:1) [Golgi membrane] | several | 2.-.-.- | IPT1 | 18296751, 9368028
inositolphosphotransferase (PI (1-16:0, 2-18:1) MIPC-C (C26)) | mannosylinositol phosphorylceramide C (C26) [Golgi] + 1-phosphatidyl-1D-myo-inositol (1-16:0, 2-18:1) [Golgi membrane] -> inositol phosphomannosylinositol phosphoceramide C (C26) [Golgi] + diglyceride (1-16:0, 2-18:1) [Golgi membrane] | several | 2.-.-.- | IPT1 | 18296751, 9368028
inositolphosphotransferase (PI (1-16:1, 2-18:1) MIPC-C (C26)) | mannosylinositol phosphorylceramide C (C26) [Golgi] + 1-phosphatidyl-1D-myo-inositol (1-16:1, 2-18:1) [Golgi membrane] -> inositol phosphomannosylinositol phosphoceramide C (C26) [Golgi] + diglyceride (1-16:1, 2-18:1) [Golgi membrane] | several | 2.-.-.- | IPT1 | 18296751, 9368028
inositolphosphotransferase (PI (1-18:0, 2-18:1) MIPC-C (C26)) | mannosylinositol phosphorylceramide C (C26) [Golgi] + 1-phosphatidyl-1D-myo-inositol (1-18:0, 2-18:1) [Golgi membrane] -> inositol phosphomannosylinositol phosphoceramide C (C26) [Golgi] + diglyceride (1-18:0, 2-18:1) [Golgi membrane] | several | 2.-.-.- | IPT1 | 18296751, 9368028
inositolphosphotransferase (PI (1-18:1, 2-18:1) MIPC-C (C26)) | mannosylinositol phosphorylceramide C (C26) [Golgi] + 1-phosphatidyl-1D-myo-inositol (1-18:1, 2-18:1) [Golgi membrane] -> inositol phosphomannosylinositol phosphoceramide C (C26) [Golgi] + diglyceride (1-18:1, 2-18:1) [Golgi membrane] | several | 2.-.-.- | IPT1 | 18296751, 9368028
inositolphosphotransferase (PI (1-16:0, 2-16:1) MIPC-D (C24)) | mannosylinositol phosphorylceramide D (C24) [Golgi] + 1-phosphatidyl-1D-myo-inositol (1-16:0, 2-16:1) [Golgi membrane] -> inositol phosphomannosylinositol phosphoceramide D (C24) [Golgi] + diglyceride (1-16:0, 2-16:1) [Golgi membrane] | several | 2.-.-.- | IPT1 | 18296751, 9368028
inositolphosphotransferase (PI (1-16:1, 2-16:1) MIPC-D (C24)) | mannosylinositol phosphorylceramide D (C24) [Golgi] + 1-phosphatidyl-1D-myo-inositol (1-16:1, 2-16:1) [Golgi membrane] -> inositol phosphomannosylinositol phosphoceramide D (C24) [Golgi] + diglyceride (1-16:1, 2-16:1) [Golgi membrane] | several | 2.-.-.- | IPT1 | 18296751, 9368028
inositolphosphotransferase (PI (1-18:0, 2-16:1) MIPC-D (C24)) | mannosylinositol phosphorylceramide D (C24) [Golgi] + 1-phosphatidyl-1D-myo-inositol (1-18:0, 2-16:1) [Golgi membrane] -> inositol phosphomannosylinositol phosphoceramide D (C24) [Golgi] + diglyceride (1-18:0, 2-16:1) [Golgi membrane] | several | 2.-.-.- | IPT1 | 18296751, 9368028
inositolphosphotransferase (PI (1-18:1, 2-16:1) MIPC-D (C24)) | mannosylinositol phosphorylceramide D (C24) [Golgi] + 1-phosphatidyl-1D-myo-inositol (1-18:1, 2-16:1) [Golgi membrane] -> inositol phosphomannosylinositol phosphoceramide D (C24) [Golgi] + diglyceride (1-18:1, 2-16:1) [Golgi membrane] | several | 2.-.-.- | IPT1 | 18296751, 9368028
inositolphosphotransferase (PI (1-16:0, 2-18:1) MIPC-D (C24)) | mannosylinositol phosphorylceramide D (C24) [Golgi] + 1-phosphatidyl-1D-myo-inositol (1-16:0, 2-18:1) [Golgi membrane] -> inositol phosphomannosylinositol phosphoceramide D (C24) [Golgi] + diglyceride (1-16:0, 2-18:1) [Golgi membrane] | several | 2.-.-.- | IPT1 | 18296751, 9368028
inositolphosphotransferase (PI (1-16:1, 2-18:1) MIPC-D (C24)) | mannosylinositol phosphorylceramide D (C24) [Golgi] + 1-phosphatidyl-1D-myo-inositol (1-16:1, 2-18:1) [Golgi membrane] -> inositol phosphomannosylinositol phosphoceramide D (C24) [Golgi] + diglyceride (1-16:1, 2-18:1) [Golgi membrane] | several | 2.-.-.- | IPT1 | 18296751, 9368028
inositolphosphotransferase (PI (1-18:0, 2-18:1) MIPC-D (C24)) | mannosylinositol phosphorylceramide D (C24) [Golgi] + 1-phosphatidyl-1D-myo-inositol (1-18:0, 2-18:1) [Golgi membrane] -> inositol phosphomannosylinositol phosphoceramide D (C24) [Golgi] + diglyceride (1-18:0, 2-18:1) [Golgi membrane] | several | 2.-.-.- | IPT1 | 18296751, 9368028
inositolphosphotransferase (PI (1-18:1, 2-18:1) MIPC-D (C24)) | mannosylinositol phosphorylceramide D (C24) [Golgi] + 1-phosphatidyl-1D-myo-inositol (1-18:1, 2-18:1) [Golgi membrane] -> inositol phosphomannosylinositol phosphoceramide D (C24) [Golgi] + diglyceride (1-18:1, 2-18:1) [Golgi membrane] | several | 2.-.-.- | IPT1 | 18296751, 9368028
inositolphosphotransferase (PI (1-16:0, 2-16:1) MIPC-D (C26)) | mannosylinositol phosphorylceramide D (C26) [Golgi] + 1-phosphatidyl-1D-myo-inositol (1-16:0, 2-16:1) [Golgi membrane] -> inositol phosphomannosylinositol phosphoceramide D (C26) [Golgi] + diglyceride (1-16:0, 2-16:1) [Golgi membrane] | several | 2.-.-.- | IPT1 | 18296751, 9368028
inositolphosphotransferase (PI (1-16:1, 2-16:1) MIPC-D (C26)) | mannosylinositol phosphorylceramide D (C26) [Golgi] + 1-phosphatidyl-1D-myo-inositol (1-16:1, 2-16:1) [Golgi membrane] -> inositol phosphomannosylinositol phosphoceramide D (C26) [Golgi] + diglyceride (1-16:1, 2-16:1) [Golgi membrane] | several | 2.-.-.- | IPT1 | 18296751, 9368028
inositolphosphotransferase (PI (1-18:0, 2-16:1) MIPC-D (C26)) | mannosylinositol phosphorylceramide D (C26) [Golgi] + 1-phosphatidyl-1D-myo-inositol (1-18:0, 2-16:1) [Golgi membrane] -> inositol phosphomannosylinositol phosphoceramide D (C26) [Golgi] + diglyceride (1-18:0, 2-16:1) [Golgi membrane] | several | 2.-.-.- | IPT1 | 18296751, 9368028
inositolphosphotransferase (PI (1-18:1, 2-16:1) MIPC-D (C26)) | mannosylinositol phosphorylceramide D (C26) [Golgi] + 1-phosphatidyl-1D-myo-inositol (1-18:1, 2-16:1) [Golgi membrane] -> inositol phosphomannosylinositol phosphoceramide D (C26) [Golgi] + diglyceride (1-18:1, 2-16:1) [Golgi membrane] | several | 2.-.-.- | IPT1 | 18296751, 9368028
inositolphosphotransferase (PI (1-16:0, 2-18:1) MIPC-D (C26)) | mannosylinositol phosphorylceramide D (C26) [Golgi] + 1-phosphatidyl-1D-myo-inositol (1-16:0, 2-18:1) [Golgi membrane] -> inositol phosphomannosylinositol phosphoceramide D (C26) [Golgi] + diglyceride (1-16:0, 2-18:1) [Golgi membrane] | several | 2.-.-.- | IPT1 | 18296751, 9368028
inositolphosphotransferase (PI (1-16:1, 2-18:1) MIPC-D (C26)) | mannosylinositol phosphorylceramide D (C26) [Golgi] + 1-phosphatidyl-1D-myo-inositol (1-16:1, 2-18:1) [Golgi membrane] -> inositol phosphomannosylinositol phosphoceramide D (C26) [Golgi] + diglyceride (1-16:1, 2-18:1) [Golgi membrane] | several | 2.-.-.- | IPT1 | 18296751, 9368028
inositolphosphotransferase (PI (1-18:0, 2-18:1) MIPC-D (C26)) | mannosylinositol phosphorylceramide D (C26) [Golgi] + 1-phosphatidyl-1D-myo-inositol (1-18:0, 2-18:1) [Golgi membrane] -> inositol phosphomannosylinositol phosphoceramide D (C26) [Golgi] + diglyceride (1-18:0, 2-18:1) [Golgi membrane] | several | 2.-.-.- | IPT1 | 18296751, 9368028
inositolphosphotransferase (PI (1-18:1, 2-18:1) MIPC-D (C26)) | mannosylinositol phosphorylceramide D (C26) [Golgi] + 1-phosphatidyl-1D-myo-inositol (1-18:1, 2-18:1) [Golgi membrane] -> inositol phosphomannosylinositol phosphoceramide D (C26) [Golgi] + diglyceride (1-18:1, 2-18:1) [Golgi membrane] | several | 2.-.-.- | IPT1 | 18296751, 9368028